metaCycRxns (SysBioChalmers/RAVEN): L-arginine biosynthesis I (via L-ornithine)
Organism: an organism or community that the file does not name
4 reactions.

1. Carbon-dioxide:L-glutamine amido-ligase (ADP-forming,, EC 6.3.5.5
   2 ATP + L-Glutamine + H2CO3 + H2O → 2 ADP + Carbamoylphosphate + L-Glutamate + 2 H+ + Phosphate

2. Carbamoyl-phosphate:L-ornithine carbamoyltransferase, EC 2.1.3.3
   Carbamoylphosphate + Ornithine ⇌ Citrulline + H+ + Phosphate

3. L-Citrulline:L-aspartate ligase (AMP-forming), EC 6.3.4.5
   ATP + L-Aspartate + Citrulline → AMP + L-Argininosuccinate + PPi + H+

4. N-(L-Argininosuccinate) arginie-lyase, EC 4.3.2.1
   L-Argininosuccinate ⇌ L-Arginine + Fumarate